Path2Models BMID000000141199: Glycerophospholipid metabolism
Organism: Desulfurivibrio alkaliphilus (strain DSM 19089 / UNIQEM U267 / AHT2)
10 reactions and 19 genes.
The model assigns no subsystems; reactions are grouped by the KEGG pathway of their KEGG reaction, so a group may be only a fragment of its pathway. Arrows are two-way because the pipeline did not curate directions.

- H(+) + CMP + 3-sn-phosphatidyl-L-serine ⇌ a CDP-diacylglycerol + L-serine in the intracellular. CDP-diacylglycerol:L-serine 3-phosphatidyltransferase (EC 2.7.8.8), encoded by DaAHT2_0542 or MetaCyc_GHTX_557_MONOMER.
- H(+) + diphosphate(3-) + a CDP-diacylglycerol ⇌ H(+) + a 1,2-diacylglycerol-3-phosphate + CTP(3-) in the intracellular. CTP:phosphatidate cytidyltransferase (EC 2.7.7.41), encoded by DaAHT2_0972 or MetaCyc_GHTX_998_MONOMER.
- a 1,2-diacylglycerol-3-phosphate + CoA ⇌ 1-acyl-sn-glycerol 3-phosphate + acyl-CoA in the intracellular. acyl-CoA:1-acyl-sn-glycerol-3-phosphate 2-O-acyltransferase (EC 2.3.1.51), encoded by DaAHT2_0301 or DaAHT2_1132 or MetaCyc_GHTX_306_MONOMER.
- CoA + 1-acyl-sn-glycerol 3-phosphate ⇌ acyl-CoA + sn-glycerol 3-phosphate(2-) in the intracellular. acyl-CoA:sn-glycerol-3-phosphate 1-O-acyltransferase (EC 2.3.1.15), encoded by DaAHT2_1291 or DaAHT2_2341 or MetaCyc_GHTX_2391_MONOMER.
- H(+) + NADH(2-) + glycerone phosphate ⇌ sn-glycerol 3-phosphate(2-) + NAD(+) in the intracellular. sn-Glycerol-3-phosphate:NAD+ 2-oxidoreductase (EC 1.1.1.261, 1.1.1.8, 1.1.1.94), encoded by DaAHT2_2105.
- H(+) + NADPH + glycerone phosphate ⇌ NADP(+) + sn-glycerol 3-phosphate(2-) in the intracellular. sn-Glycerol-3-phosphate:NADP+ 2-oxidoreductase (EC 1.1.1.261, 1.1.1.94), encoded by DaAHT2_2105 or MetaCyc_GHTX_2150_MONOMER.
- H2O + 3-(3-sn-phosphatidyl)-sn-glycerol 1-phosphate ⇌ sn-glycerol 3-phosphate(2-) + phosphate in the intracellular. Phosphatidylglycerophosphate phosphohydrolase (EC 3.1.3.27), encoded by DaAHT2_0362 or MetaCyc_GHTX_369_MONOMER.
- H(+) + CMP + 3-(3-sn-phosphatidyl)-sn-glycerol 1-phosphate ⇌ a CDP-diacylglycerol + sn-glycerol 3-phosphate(2-) in the intracellular. CDP-diacylglycerol:sn-glycerol-3-phosphate 3-phosphatidyltransferase (EC 2.7.8.5), encoded by DaAHT2_0799 or DaAHT2_2222 or MetaCyc_GHTX_2270_MONOMER.
- ethanolamine + 3-sn-phosphatidyl-L-serine ⇌ sn-glycero-3-phosphoethanolamine zwitterion + L-serine in the intracellular. L-1-phosphatidylethanolamine:L-serine phosphatidyltransferase (EC 2.7.8.29), encoded by DaAHT2_0727.
- H(+) + 3-sn-phosphatidyl-L-serine ⇌ CO(2) + sn-glycero-3-phosphoethanolamine zwitterion in the intracellular. Phsophatidyl-L-serine carboxy-lyase (EC 4.1.1.65), encoded by DaAHT2_0727 or MetaCyc_GHTX_744_MONOMER.